Pentose phosphate pathway in Homo sapiens
Subsystem of ecModel_batch (SysBioChalmers/EnzymeConstrained_humanModels), a genome-scale metabolic model of Homo sapiens. It holds 109 reactions and 29 genes.

reaction | equation | compartment | EC | gene rule | PMID
(arm) | ATP + deoxyribose -> pmet_HMR_8074 | cytosol | - | BABAM2 or RBKS | -
(No1) | 2.8345e-05 prot_Q9NXR7 [extracellular] + pmet_HMR_8074 [cytosol] -> 2-deoxy-D-ribose-5-phosphate [cytosol] + ADP [cytosol] + H+ [cytosol] | several | - | BABAM2 | -
(No1) | 2-deoxy-D-ribose-5-phosphate [cytosol] + 0.0034014 prot_Q9Y315 [extracellular] -> acetaldehyde [cytosol] + GAP [cytosol] | several | - | DERA | -
(reversible) (No1) | acetaldehyde [cytosol] + GAP [cytosol] + 0.0034014 prot_Q9Y315 [extracellular] -> 2-deoxy-D-ribose-5-phosphate [cytosol] | several | - | DERA | -
(reversible) (arm) | 2-deoxy-D-ribose-5-phosphate -> pmet_HMR_4710_REV | cytosol | - | PGM2 or ST20 | -
(reversible) (No1) | 1.6751e-07 prot_Q96G03 [extracellular] + pmet_HMR_4710_REV [cytosol] -> 2-deoxy-D-ribose-1-phosphate [cytosol] | several | - | PGM2 | -
(arm) | 2-deoxy-D-ribose-1-phosphate -> pmet_HMR_4710 | cytosol | - | PGM2 or ST20 | -
(No1) | 1.6751e-07 prot_Q96G03 [extracellular] + pmet_HMR_4710 [cytosol] -> 2-deoxy-D-ribose-5-phosphate [cytosol] | several | - | PGM2 | -
(No2) | pmet_HMR_4710 [cytosol] + 1.6751e-07 prot_Q9HBF5 [extracellular] -> 2-deoxy-D-ribose-5-phosphate [cytosol] | several | - | ST20 | -
(reversible) (No2) | 1.6751e-07 prot_Q9HBF5 [extracellular] + pmet_HMR_4710_REV [cytosol] -> 2-deoxy-D-ribose-1-phosphate [cytosol] | several | - | ST20 | -
(No1) | GAP [cytosol] + sedoheptulose-7-phosphate [cytosol] + 1.443e-05 prot_P37837 [extracellular] -> erythrose-4-phosphate [cytosol] + fructose-6-phosphate [cytosol] | several | - | TALDO1 | -
(arm) | D-xylulose-5-phosphate + erythrose-4-phosphate -> pmet_HMR_4404 | cytosol | - | TKTL1 or TKTL2 or TKT | -
(No1) | pmet_HMR_4404 [cytosol] + 1.1933e-05 prot_P51854 [extracellular] -> fructose-6-phosphate [cytosol] + GAP [cytosol] | several | - | TKTL1 | -
(reversible) (arm) | fructose-6-phosphate + GAP -> pmet_HMR_4404_REV | cytosol | - | TKTL1 or TKTL2 or TKT | -
(reversible) (No1) | 1.1933e-05 prot_P51854 [extracellular] + pmet_HMR_4404_REV [cytosol] -> D-xylulose-5-phosphate [cytosol] + erythrose-4-phosphate [cytosol] | several | - | TKTL1 | -
(arm) | D-xylulose-5-phosphate -> pmet_HMR_4477 | cytosol | - | RPE or RPEL1 | -
(No1) | pmet_HMR_4477 [cytosol] + 3.9124e-08 prot_Q96AT9 [extracellular] -> ribulose-5-phosphate [cytosol] | several | - | RPE | -
Ribulose 5-Phosphate 3-Epimerase (No1) | 2 ribulose-5-phosphate [cytosol] + 3.9124e-08 prot_Q96AT9 [extracellular] -> 2 D-xylulose-5-phosphate [cytosol] | several | - | RPE | -
(arm) | D-xylulose-5-phosphate + ribose-5-phosphate -> pmet_HMR_4501 | cytosol | - | TKTL1 or TKTL2 or TKT | -
(No1) | 1.1933e-05 prot_P51854 [extracellular] + pmet_HMR_4501 [cytosol] -> GAP [cytosol] + sedoheptulose-7-phosphate [cytosol] | several | - | TKTL1 | -
(reversible) (arm) | GAP + sedoheptulose-7-phosphate -> pmet_HMR_4501_REV | cytosol | - | TKTL1 or TKTL2 or TKT | -
(reversible) (No1) | 1.1933e-05 prot_P51854 [extracellular] + pmet_HMR_4501_REV [cytosol] -> D-xylulose-5-phosphate [cytosol] + ribose-5-phosphate [cytosol] | several | - | TKTL1 | -
Ribulose 5-Phosphate 3-Epimerase (reversible) (No1) | 2 D-xylulose-5-phosphate [cytosol] + 3.9124e-08 prot_Q96AT9 [extracellular] -> 2 ribulose-5-phosphate [cytosol] | several | - | RPE | -
(reversible) (No1) | ribulose-5-phosphate [cytosol] + 8.0749e-08 prot_P49247 [extracellular] -> ribose-5-phosphate [cytosol] | several | - | RPIA | -
(arm) | ATP + ribose-5-phosphate -> pmet_HMR_4052 | cytosol | - | PRPS2 or PRPS1 or PRPS1L1 | -
(No1) | pmet_HMR_4052 [cytosol] + 0.00042088 prot_P11908 [extracellular] -> AMP [cytosol] + H+ [cytosol] + PRPP [cytosol] | several | - | PRPS2 | -
(No2) | pmet_HMR_4052 [cytosol] + 0.00042088 prot_P60891 [extracellular] -> AMP [cytosol] + H+ [cytosol] + PRPP [cytosol] | several | - | PRPS1 | -
(No3) | pmet_HMR_4052 [cytosol] + 0.00042088 prot_P21108 [extracellular] -> AMP [cytosol] + H+ [cytosol] + PRPP [cytosol] | several | - | PRPS1L1 | -
(arm) | ADP + H+ + ribose-5-phosphate -> pmet_HMR_4350 | cytosol | - | BABAM2 or RBKS | -
(No1) | pmet_HMR_4350 [cytosol] + 2.6709e-05 prot_Q9NXR7 [extracellular] -> ATP [cytosol] + ribose [cytosol] | several | - | BABAM2 | -
(arm) | H+ + NADH + ribose -> pmet_HMR_4841 | cytosol | - | ALDH3B1 or ALDH3A1 or ALDH3B2 or ALDH1A3 | -
(No1) | 5.2411e-06 prot_P43353 [extracellular] + pmet_HMR_4841 [cytosol] -> NAD+ [cytosol] + ribitol [cytosol] | several | - | ALDH3B1 | -
(reversible) (arm) | NAD+ + ribitol -> pmet_HMR_4841_REV | cytosol | - | ALDH3B1 or ALDH3A1 or ALDH3B2 or ALDH1A3 | -
(reversible) (No1) | 6.132e-06 prot_P43353 [extracellular] + pmet_HMR_4841_REV [cytosol] -> H+ [cytosol] + NADH [cytosol] + ribose [cytosol] | several | - | ALDH3B1 | -
(reversible) (arm) | ATP + ribose -> pmet_HMR_4350_REV | cytosol | - | BABAM2 or RBKS | -
(reversible) (No1) | 2.8345e-05 prot_Q9NXR7 [extracellular] + pmet_HMR_4350_REV [cytosol] -> ADP [cytosol] + H+ [cytosol] + ribose-5-phosphate [cytosol] | several | - | BABAM2 | -
(No1) | ribose-5-phosphate [cytosol] + 8.0749e-08 prot_P49247 [extracellular] -> ribulose-5-phosphate [cytosol] | several | - | RPIA | -
(reversible) (arm) | ribulose-5-phosphate -> pmet_HMR_4477_REV | cytosol | - | RPE or RPEL1 | -
(reversible) (No1) | 3.9124e-08 prot_Q96AT9 [extracellular] + pmet_HMR_4477_REV [cytosol] -> D-xylulose-5-phosphate [cytosol] | several | - | RPE | -
(reversible) (No2) | 3.9124e-08 prot_Q2QD12 [extracellular] + pmet_HMR_4477_REV [cytosol] -> D-xylulose-5-phosphate [cytosol] | several | - | RPEL1 | -
(reversible) (arm) | ribose-5-phosphate -> pmet_HMR_4354_REV | cytosol | - | PGM1 or PGM2 | -
(reversible) (No1) | 1.6751e-07 prot_P36871 [extracellular] + pmet_HMR_4354_REV [cytosol] -> ribose-1-phosphate [cytosol] | several | - | PGM1 | -
(arm) | ribose-1-phosphate -> pmet_HMR_4354 | cytosol | - | PGM1 or PGM2 | -
(No1) | 1.6751e-07 prot_P36871 [extracellular] + pmet_HMR_4354 [cytosol] -> ribose-5-phosphate [cytosol] | several | - | PGM1 | -
(No2) | 1.6751e-07 prot_Q96G03 [extracellular] + pmet_HMR_4354 [cytosol] -> ribose-5-phosphate [cytosol] | several | - | PGM2 | -
(reversible) (No2) | 1.6751e-07 prot_Q96G03 [extracellular] + pmet_HMR_4354_REV [cytosol] -> ribose-1-phosphate [cytosol] | several | - | PGM2 | -
(reversible) (No2) | 2.8345e-05 prot_Q9H477 [extracellular] + pmet_HMR_4350_REV [cytosol] -> ADP [cytosol] + H+ [cytosol] + ribose-5-phosphate [cytosol] | several | - | RBKS | -
(reversible) (No2) | 6.132e-06 prot_P30838 [extracellular] + pmet_HMR_4841_REV [cytosol] -> H+ [cytosol] + NADH [cytosol] + ribose [cytosol] | several | - | ALDH3A1 | -
(reversible) (No3) | 6.132e-06 prot_P48448 [extracellular] + pmet_HMR_4841_REV [cytosol] -> H+ [cytosol] + NADH [cytosol] + ribose [cytosol] | several | - | ALDH3B2 | -
(reversible) (No4) | 6.132e-06 prot_P47895 [extracellular] + pmet_HMR_4841_REV [cytosol] -> H+ [cytosol] + NADH [cytosol] + ribose [cytosol] | several | - | ALDH1A3 | -
(No2) | 5.2411e-06 prot_P30838 [extracellular] + pmet_HMR_4841 [cytosol] -> NAD+ [cytosol] + ribitol [cytosol] | several | - | ALDH3A1 | -
(No3) | 5.2411e-06 prot_P48448 [extracellular] + pmet_HMR_4841 [cytosol] -> NAD+ [cytosol] + ribitol [cytosol] | several | - | ALDH3B2 | -
(No4) | 5.2411e-06 prot_P47895 [extracellular] + pmet_HMR_4841 [cytosol] -> NAD+ [cytosol] + ribitol [cytosol] | several | - | ALDH1A3 | -
(No2) | 2.6709e-05 prot_Q9H477 [extracellular] + pmet_HMR_4350 [cytosol] -> ATP [cytosol] + ribose [cytosol] | several | - | RBKS | -
(reversible) (No2) | 1.1933e-05 prot_Q9H0I9 [extracellular] + pmet_HMR_4501_REV [cytosol] -> D-xylulose-5-phosphate [cytosol] + ribose-5-phosphate [cytosol] | several | - | TKTL2 | -
(reversible) (No3) | 1.1933e-05 prot_P29401 [extracellular] + pmet_HMR_4501_REV [cytosol] -> D-xylulose-5-phosphate [cytosol] + ribose-5-phosphate [cytosol] | several | - | TKT | -
(reversible) (arm) | ATP + sedoheptulose-7-phosphate -> pmet_HMR_4567_REV | cytosol | - | PFKP or PFKL or PFKM | -
(reversible) (No1) | 7.7809e-07 prot_Q01813 [extracellular] + pmet_HMR_4567_REV [cytosol] -> ADP [cytosol] + H+ [cytosol] + sedoheptulose-1,7-bisphosphate [cytosol] | several | - | PFKP | -
(arm) | ADP + H+ + sedoheptulose-1,7-bisphosphate -> pmet_HMR_4567 | cytosol | - | PFKP or PFKL or PFKM | -
(No1) | 7.7809e-07 prot_Q01813 [extracellular] + pmet_HMR_4567 [cytosol] -> ATP [cytosol] + sedoheptulose-7-phosphate [cytosol] | several | - | PFKP | -
(reversible) (arm) | sedoheptulose-7-phosphate + UTP -> pmet_HMR_4568_REV | cytosol | - | PFKP or PFKL or PFKM | -
(reversible) (No1) | 7.7809e-07 prot_Q01813 [extracellular] + pmet_HMR_4568_REV [cytosol] -> H+ [cytosol] + sedoheptulose-1,7-bisphosphate [cytosol] + UDP [cytosol] | several | - | PFKP | -
(arm) | H+ + sedoheptulose-1,7-bisphosphate + UDP -> pmet_HMR_4568 | cytosol | - | PFKP or PFKL or PFKM | -
(No1) | 7.7809e-07 prot_Q01813 [extracellular] + pmet_HMR_4568 [cytosol] -> sedoheptulose-7-phosphate [cytosol] + UTP [cytosol] | several | - | PFKP | -
(No2) | 7.7809e-07 prot_P17858 [extracellular] + pmet_HMR_4568 [cytosol] -> sedoheptulose-7-phosphate [cytosol] + UTP [cytosol] | several | - | PFKL | -
(No3) | 7.7809e-07 prot_P08237 [extracellular] + pmet_HMR_4568 [cytosol] -> sedoheptulose-7-phosphate [cytosol] + UTP [cytosol] | several | - | PFKM | -
(reversible) (No2) | 7.7809e-07 prot_P17858 [extracellular] + pmet_HMR_4568_REV [cytosol] -> H+ [cytosol] + sedoheptulose-1,7-bisphosphate [cytosol] + UDP [cytosol] | several | - | PFKL | -
(reversible) (No3) | 7.7809e-07 prot_P08237 [extracellular] + pmet_HMR_4568_REV [cytosol] -> H+ [cytosol] + sedoheptulose-1,7-bisphosphate [cytosol] + UDP [cytosol] | several | - | PFKM | -
(No2) | 7.7809e-07 prot_P17858 [extracellular] + pmet_HMR_4567 [cytosol] -> ATP [cytosol] + sedoheptulose-7-phosphate [cytosol] | several | - | PFKL | -
(No3) | 7.7809e-07 prot_P08237 [extracellular] + pmet_HMR_4567 [cytosol] -> ATP [cytosol] + sedoheptulose-7-phosphate [cytosol] | several | - | PFKM | -
(reversible) (No2) | 7.7809e-07 prot_P17858 [extracellular] + pmet_HMR_4567_REV [cytosol] -> ADP [cytosol] + H+ [cytosol] + sedoheptulose-1,7-bisphosphate [cytosol] | several | - | PFKL | -
(reversible) (No3) | 7.7809e-07 prot_P08237 [extracellular] + pmet_HMR_4567_REV [cytosol] -> ADP [cytosol] + H+ [cytosol] + sedoheptulose-1,7-bisphosphate [cytosol] | several | - | PFKM | -
(No2) | 1.1933e-05 prot_Q9H0I9 [extracellular] + pmet_HMR_4501 [cytosol] -> GAP [cytosol] + sedoheptulose-7-phosphate [cytosol] | several | - | TKTL2 | -
(No3) | 1.1933e-05 prot_P29401 [extracellular] + pmet_HMR_4501 [cytosol] -> GAP [cytosol] + sedoheptulose-7-phosphate [cytosol] | several | - | TKT | -
(No2) | pmet_HMR_4477 [cytosol] + 3.9124e-08 prot_Q2QD12 [extracellular] -> ribulose-5-phosphate [cytosol] | several | - | RPEL1 | -
(reversible) (No1) | erythrose-4-phosphate [cytosol] + fructose-6-phosphate [cytosol] + 1.443e-05 prot_P37837 [extracellular] -> GAP [cytosol] + sedoheptulose-7-phosphate [cytosol] | several | - | TALDO1 | -
(reversible) (No2) | 1.1933e-05 prot_Q9H0I9 [extracellular] + pmet_HMR_4404_REV [cytosol] -> D-xylulose-5-phosphate [cytosol] + erythrose-4-phosphate [cytosol] | several | - | TKTL2 | -
(reversible) (No3) | 1.1933e-05 prot_P29401 [extracellular] + pmet_HMR_4404_REV [cytosol] -> D-xylulose-5-phosphate [cytosol] + erythrose-4-phosphate [cytosol] | several | - | TKT | -
(No2) | pmet_HMR_4404 [cytosol] + 1.1933e-05 prot_Q9H0I9 [extracellular] -> fructose-6-phosphate [cytosol] + GAP [cytosol] | several | - | TKTL2 | -
(No3) | pmet_HMR_4404 [cytosol] + 1.1933e-05 prot_P29401 [extracellular] -> fructose-6-phosphate [cytosol] + GAP [cytosol] | several | - | TKT | -
(No2) | 2.8345e-05 prot_Q9H477 [extracellular] + pmet_HMR_8074 [cytosol] -> 2-deoxy-D-ribose-5-phosphate [cytosol] + ADP [cytosol] + H+ [cytosol] | several | - | RBKS | -
(No1) | glucose-6-phosphate [endoplasmic reticulum] + NADP+ [endoplasmic reticulum] + 1.1067e-06 prot_P11413 [extracellular] -> glucono-1,5-lactone-6-phosphate [endoplasmic reticulum] + H+ [endoplasmic reticulum] + NADPH [endoplasmic reticulum] | several | - | G6PD | -
(arm) | glucono-1,5-lactone-6-phosphate + H2O -> pmet_HMR_4623 | endoplasmic reticulum | - | H6PD or PGLS | -
(No1) | pmet_HMR_4623 [endoplasmic reticulum] + 1.8181e-07 prot_O95479 [extracellular] -> 6-phospho-D-gluconate [endoplasmic reticulum] + H+ [endoplasmic reticulum] | several | - | H6PD | -
(No1) | 6-phospho-D-gluconate [endoplasmic reticulum] + NADP+ [endoplasmic reticulum] + 3.8052e-06 prot_P52209 [extracellular] -> CO2 [endoplasmic reticulum] + NADPH [endoplasmic reticulum] + ribulose-5-phosphate [endoplasmic reticulum] | several | - | PGD | -
(reversible) (No1) | ribulose-5-phosphate [endoplasmic reticulum] + 8.0749e-08 prot_P49247 [extracellular] -> ribose-5-phosphate [endoplasmic reticulum] | several | - | RPIA | -
(No1) | ribose-5-phosphate [endoplasmic reticulum] + 8.0749e-08 prot_P49247 [extracellular] -> ribulose-5-phosphate [endoplasmic reticulum] | several | - | RPIA | -
(No2) | pmet_HMR_4623 [endoplasmic reticulum] + 1.8181e-07 prot_O95336 [extracellular] -> 6-phospho-D-gluconate [endoplasmic reticulum] + H+ [endoplasmic reticulum] | several | - | PGLS | -
(arm) | glucono-1,5-lactone-6-phosphate + H+ + NADH -> pmet_HMR_8653 | endoplasmic reticulum | - | H6PD or PGLS | -
(No1) | 1.8181e-07 prot_O95479 [extracellular] + pmet_HMR_8653 [endoplasmic reticulum] -> glucose-6-phosphate [endoplasmic reticulum] + NAD+ [endoplasmic reticulum] | several | - | H6PD | -
(reversible) (arm) | glucose-6-phosphate + NAD+ -> pmet_HMR_8653_REV | endoplasmic reticulum | - | H6PD or PGLS | -
(reversible) (No1) | 5.3316e-10 prot_O95479 [extracellular] + pmet_HMR_8653_REV [endoplasmic reticulum] -> glucono-1,5-lactone-6-phosphate [endoplasmic reticulum] + H+ [endoplasmic reticulum] + NADH [endoplasmic reticulum] | several | - | H6PD | -
(reversible) (No2) | 1.8181e-07 prot_O95336 [extracellular] + pmet_HMR_8653_REV [endoplasmic reticulum] -> glucono-1,5-lactone-6-phosphate [endoplasmic reticulum] + H+ [endoplasmic reticulum] + NADH [endoplasmic reticulum] | several | - | PGLS | -
(No2) | 1.8181e-07 prot_O95336 [extracellular] + pmet_HMR_8653 [endoplasmic reticulum] -> glucose-6-phosphate [endoplasmic reticulum] + NAD+ [endoplasmic reticulum] | several | - | PGLS | -
(No1) | glucono-1,5-lactone-6-phosphate [cytosol] + H+ [cytosol] + NADPH [cytosol] + 4.8648e-07 prot_P11413 [extracellular] -> glucose-6-phosphate [cytosol] + NADP+ [cytosol] | several | - | G6PD | -
Glucose 6-Phosphate Dehydrogenase (No1) | 3 glucose-6-phosphate [cytosol] + 3 NADP+ [cytosol] + 3.3201e-06 prot_P11413 [extracellular] -> 3 glucono-1,5-lactone-6-phosphate [cytosol] + 3 H+ [cytosol] + 3 NADPH [cytosol] | several | - | G6PD | -
(arm) | glucono-1,5-lactone-6-phosphate + H2O -> pmet_HMR_4625 | cytosol | - | H6PD or PGLS | -
(No1) | 1.8181e-07 prot_O95479 [extracellular] + pmet_HMR_4625 [cytosol] -> 6-phospho-D-gluconate [cytosol] + H+ [cytosol] | several | - | H6PD | -
(No1) | 6-phospho-D-gluconate [cytosol] + NADP+ [cytosol] + 3.8052e-06 prot_P52209 [extracellular] -> CO2 [cytosol] + NADPH [cytosol] + ribulose-5-phosphate [cytosol] | several | - | PGD | -
(arm) | 6-phospho-D-gluconate + ADP + H+ -> pmet_HMR_4476 | cytosol | - | SAT1 or SAT2 | -
(No1) | pmet_HMR_4476 [cytosol] + 4.9383e-06 prot_P21673 [extracellular] -> ATP [cytosol] + D-gluconic acid [cytosol] | several | - | SAT1 | -
(reversible) (arm) | ATP + D-gluconic acid -> pmet_HMR_4476_REV | cytosol | - | SAT1 or SAT2 | -
(reversible) (No1) | 4.9383e-06 prot_P21673 [extracellular] + pmet_HMR_4476_REV [cytosol] -> 6-phospho-D-gluconate [cytosol] + ADP [cytosol] + H+ [cytosol] | several | - | SAT1 | -
Phosphogluconate Dehydrogenase (No1) | 3 6-phospho-D-gluconate [cytosol] + 3 NADP+ [cytosol] + 1.1416e-05 prot_P52209 [extracellular] -> 3 CO2 [cytosol] + 3 NADPH [cytosol] + 3 ribulose-5-phosphate [cytosol] | several | - | PGD | -
(reversible) (No2) | 4.9383e-06 prot_Q96F10 [extracellular] + pmet_HMR_4476_REV [cytosol] -> 6-phospho-D-gluconate [cytosol] + ADP [cytosol] + H+ [cytosol] | several | - | SAT2 | -
(No2) | pmet_HMR_4476 [cytosol] + 4.9383e-06 prot_Q96F10 [extracellular] -> ATP [cytosol] + D-gluconic acid [cytosol] | several | - | SAT2 | -
(No2) | 1.8181e-07 prot_O95336 [extracellular] + pmet_HMR_4625 [cytosol] -> 6-phospho-D-gluconate [cytosol] + H+ [cytosol] | several | - | PGLS | -
6-Phosphogluconolactonase (No1) | 3 glucono-1,5-lactone-6-phosphate [cytosol] + 3 H2O [cytosol] + 1.8181e-07 prot_O95336 [extracellular] -> 3 6-phospho-D-gluconate [cytosol] + 3 H+ [cytosol] | several | - | PGLS | -
(reversible) (No1) | glucose-6-phosphate [cytosol] + NADP+ [cytosol] + 1.1067e-06 prot_P11413 [extracellular] -> glucono-1,5-lactone-6-phosphate [cytosol] + H+ [cytosol] + NADPH [cytosol] | several | - | G6PD | -

Genes: PRPS2, PRPS1, PRPS1L1, G6PD, BABAM2, RBKS, RPIA, PGM1, PGM2, DERA, TKTL1, TKTL2, TKT, PGD, SAT1, SAT2, RPE, RPEL1, TALDO1, PFKP, PFKL, PFKM, H6PD, PGLS, ST20, ALDH3B1, ALDH3A1, ALDH3B2, ALDH1A3